# Bacterial chemotaxis - Klebsiella sp. PCX
KEGG pathway klx02030
Organism: Klebsiella sp. PCX (Prokaryotes > Bacteria > Enterobacteria > Klebsiella)
Derived from the reference map by orthology, which does not show that the pathway is active here.
Only part of this genome's gene assignments is listed here.
Class: Cellular Processes > Cell motility

Interactions and regulation (reference wiring, genes placed by orthology)
  Maltose activates malE.
  D-Ribose activates rbsB group (rbsB, GQR96_01645 [rbsB], GQR96_06865 [rbsB], GQR96_12045 [rbsB]).
  D-Galactose activates mglB.
  Dipeptide activates GQR96_23620 [dppA].

Genes
  malE (GQR96_01340): (GenBank) maltose\/maltodextrin ABC transporter substrate-binding protein MalE [K10108]
  rbsB (GQR96_00050): (GenBank) ribose ABC transporter substrate-binding protein RbsB [K10439]
  GQR96_01645: ABC transporter substrate-binding protein [K10439]
  GQR96_06865: sugar ABC transporter substrate-binding protein [K10439]
  GQR96_12045: substrate-binding domain-containing protein [K10439]
  mglB (GQR96_16885): (GenBank) galactose\/glucose ABC transporter substrate-binding protein MglB [K10540]
  GQR96_23620: ABC transporter substrate-binding protein [K12368]
